Lactobacillus amylovorus GRL 1112 (Tjmoutinho/Lactobacillus): Nicotinate and nicotinamide metabolism
Organism: Lactobacillus amylovorus GRL 1112
8 reactions and 11 genes.
The model file names no subsystems; reactions are grouped by the subsystem or pathway that their identifiers have in BiGG, VMH, KEGG or MetaCyc, so a group may be only a fragment of its pathway.

reaction | equation | compartment | EC | gene rule | PMID
Nicotinamide amidohydrolase | H2O + Nicotinamide => NH3 + Niacin | cytosol | 3.5.1.19, 3.5.1.4 | 695560_._3_._peg_._1611 or 695560_._3_._peg_._1612 or 695560_._3_._peg_._1791 | -
Nicotinate D-ribonucleotide:diphosphate phosphoribosyltransferase | PPi + Nicotinate ribonucleotide <=> PRPP + Niacin | cytosol | 2.4.2.11 | 695560_._3_._peg_._1790 or 695560_._3_._peg_._559 | -
Nicotinate-nucleotide:pyrophosphate phosphoribosyltransferase (carboxylating) | H+ + PRPP + Quinolinate => CO2 + PPi + Nicotinate ribonucleotide | cytosol | 2.4.2.19 | 695560_._3_._peg_._263 | -
ATP:nicotinamide-nucleotide adenylyltransferase | ATP + Nicotinate ribonucleotide <=> PPi + Deamido-NAD | cytosol | 2.7.7.1, 2.7.7.18 | 695560_._3_._peg_._1687 or 695560_._3_._peg_._1687 | -
deamido-NAD+:ammonia ligase (AMP-forming) | ATP + NH3 + Deamido-NAD => NAD + PPi + AMP + 2 H+ | cytosol | 6.3.1.5, 6.3.5.1 | 695560_._3_._peg_._560 | -
ATP:N-ribosylnicotinamide 5'-phosphotransferase | ATP + N-Ribosylnicotinamide <=> ADP + H+ + Nicotinamide ribonucleotide | cytosol | 2.7.1.22 | 695560_._3_._peg_._1398 | -
ATP:nicotinamide-nucleotide adenylyltransferase | ATP + Nicotinamide ribonucleotide <=> NAD + PPi | cytosol | 2.7.7.1, 2.7.7.18 | 695560_._3_._peg_._1687 | -
ATP:NAD+ 2'-phosphotransferase | ATP + NAD <=> NADP + ADP + H+ | cytosol | 2.7.1.23 | 695560_._3_._peg_._1201 or 695560_._3_._peg_._668 | -

Genes: 695560_._3_._peg_._263, 695560_._3_._peg_._1611, 695560_._3_._peg_._1612, 695560_._3_._peg_._1791, 695560_._3_._peg_._1687, 695560_._3_._peg_._1790, 695560_._3_._peg_._559, 695560_._3_._peg_._1398, 695560_._3_._peg_._1201, 695560_._3_._peg_._668, 695560_._3_._peg_._560